One subsystem of cleanWorkspace (franciscozorrilla/Chalmers-iGEM2018), a genome-scale metabolic model of an organism or community that the file does not name: 21 reactions and 22 genes.

- 5,10-methylenetetrahydrofolate + 2 H+ + NADPH -> 5-methyltetrahydrofolate + NADP(+) in the system. 5,10-methylenetetrahydrofolate reductase (NADPH) (EC 1.5.1.20), encoded by KQC40600.1 or KQC43986.1. Included by getModelFromHomology
- 5,10-methylenetetrahydrofolate + NADP(+) <-> 5,10-methenyl-THF + NADPH in the system. methylenetetrahydrofolate dehydrogenase (NADP) (EC 1.5.1.5, 3.5.4.9, 6.3.4.3), encoded by KQC43697.1 or KQC45495.1 or KQC45496.1. Included by getModelFromHomology
- 5,10-methenyl-THF + H2O <-> 10-formyl-THF + H+ in the system. methenyltetrahydrifikate cyclohydrolase (EC 1.5.1.5, 3.5.4.9, 6.3.4.3), encoded by KQC43697.1 or KQC45495.1 or KQC45496.1. Included by getModelFromHomology
- ATP + formate + THF <-> 10-formyl-THF + ADP + phosphate in the system. formate-tetrahydrofolate ligase (EC 1.5.1.5, 3.5.4.9, 6.3.4.3), encoded by KQC43697.1 or KQC45495.1 or KQC45496.1. Included by getModelFromHomology
- 10-formyl-THF + 5-phospho-ribosyl-glycineamide -> 5'-phosphoribosyl-N-formylglycineamide + H+ + THF in the system. glycinamide ribotide transformylase (EC 2.1.2.2), encoded by KQC44593.1. Included by getModelFromHomology
- L-glycine + NAD + THF -> 5,10-methylenetetrahydrofolate + ammonium + CO2 + NADH in the system. glycine cleavage system (EC 1.4.4.2, 1.8.1.4, 2.1.2.10), encoded by (KQC45714.1 and KQC44949.1 and KQC40606.1) or (KQC44174.1 and KQC41939.1). Included by getModelFromHomology
- L-serine + THF <-> 5,10-methylenetetrahydrofolate + H2O + L-glycine in the system. glycine hydroxymethyltransferase (EC 2.1.2.1), encoded by KQC42182.1 or KQC45660.1. Included by getModelFromHomology
- 5,10-methylenetetrahydrofolate + NAD -> 5,10-methenyl-THF + NADH in the system. methylenetetrahydrofolate dehydrogenase (NAD) (EC 1.5.1.15), encoded by KQC42555.1. Included by getModelFromHomology
- 5,10-methenyl-THF + H2O -> 5-formyltetrahydrofolic acid + H+ in the system. tetrahydrofolate aminomethyltransferase (EC 1.4.4.2, 1.8.1.4, 2.1.2.10), encoded by (KQC45714.1 and KQC44949.1 and KQC40606.1) or (KQC44174.1 and KQC41939.1). Included by getModelFromHomology
- 5-formyltetrahydrofolic acid + ATP -> 5,10-methenyl-THF + ADP + phosphate in the system. 5-formethyltetrahydrofolate cyclo-ligase (EC 6.3.3.2), encoded by KQC44215.1. Included by getModelFromHomology
- 5,10-methylenetetrahydrofolate + dUMP -> dihydrofolic acid + dTMP in the system. thymidylate synthase (EC 2.1.1.45), encoded by KQC41076.1. Included by getModelFromHomology
- dihydrofolic acid + H+ + NADPH -> NADP(+) + THF in the system. dihydrofolate reductase (EC 1.5.1.3), encoded by KQC40932.1. Included by getModelFromHomology
- S(8)-aminomethyldihydrolipoylprotein + THF -> 5,10-methylenetetrahydrofolate + ammonium + dihydrolipoylprotein in the system. glycine-cleavage complex (lipoylprotein) (EC 1.4.4.2, 1.8.1.4, 2.1.2.10), encoded by (KQC45714.1 and KQC44949.1 and KQC40606.1) or (KQC44174.1 and KQC41939.1). Included by getModelFromHomology
- dihydrolipoylprotein + NAD -> H+ + lipoylprotein + NADH in the system. glycine-cleavage complex (lipoylprotein) (EC 1.4.4.2, 1.8.1.4, 2.1.2.10), encoded by (KQC45714.1 and KQC44949.1 and KQC40606.1) or (KQC44174.1 and KQC41939.1). Included by getModelFromHomology
- H+ + L-glycine + lipoylprotein -> CO2 + S(8)-aminomethyldihydrolipoylprotein in the system. glycine-cleavage complex (lipoylprotein) (EC 1.4.4.2, 1.8.1.4, 2.1.2.10), encoded by (KQC45714.1 and KQC44949.1 and KQC40606.1) or (KQC44174.1 and KQC41939.1). Included by getModelFromHomology
- S(8)-aminomethyldihydrolipoamide + THF -> 5,10-methylenetetrahydrofolate + ammonium + dihydrolipoamide in the system. glycine-cleavage system (lipoamide) (EC 1.4.4.2, 1.8.1.4, 2.1.2.10), encoded by (KQC45714.1 and KQC44949.1 and KQC40606.1) or (KQC44174.1 and KQC41939.1). Included by getModelFromHomology
- dihydrolipoamide + NAD -> H+ + lipoamide + NADH in the system. glycine-cleavage complex (lipoamide) (EC 1.2.4.2, 1.4.4.2, 1.8.1.4, 2.1.2.10, 2.3.1.61), encoded by (KQC44174.1 and KQC41939.1) or (KQC44174.1 and KQC43321.1) or (KQC44827.1 and KQC40606.1) or (KQC45714.1 and KQC44949.1 and KQC40606.1). Included by getModelFromHomology
- H+ + L-glycine + lipoamide -> CO2 + S(8)-aminomethyldihydrolipoamide in the system. glycine-cleavage complex (lipoamide) (EC 1.4.4.2, 1.8.1.4, 2.1.2.10), encoded by (KQC45714.1 and KQC44949.1 and KQC40606.1) or (KQC44174.1 and KQC41939.1). Included by getModelFromHomology
- 10-formyl-THF + AICAR <-> phosphoribosyl-formamido-carboxamide + THF in the system. phosphoribosylaminoimidazolecarboxamide formyltransferase (EC 2.1.2.3, 3.5.4.10), encoded by KQC41874.1 or KQC42155.1. Included by getModelFromHomology
- phosphoribosyl-formamido-carboxamide <-> H2O + IMP in the system. inosine monophosphate cyclohydrolase (EC 2.1.2.3, 3.5.4.10), encoded by KQC41874.1 or KQC42155.1. Included by getModelFromHomology
- 10-formyl-THF + Met-tRNA(Met) -> fMet-tRNA(fMet) + H+ + THF in the system. methionyl-tRNA formyltransferase (EC 2.1.2.9), encoded by KQC45407.1. Included by getModelFromHomology

Subsystem: One carbon pool by folate